One subsystem of 1386968.3 (emmamglass/PATHGENN), a genome-scale metabolic model of Francisella tularensis subsp. novicida PA10-7858: 4 reactions and 4 genes.
The model file names no subsystems; reactions are grouped by the subsystem or pathway that their identifiers have in BiGG, VMH, KEGG or MetaCyc, so a group may be only a fragment of its pathway.
Identifiers like ftn:FTN_1438 are KEGG genes, often of other species, which seem to stand in for this genome's matching genes.

1. 3-hydroxypimeloyl-CoA:NAD+ oxidoreductase, EC 1.1.1.259
   3-Hydroxypimelyl-CoA + NAD ⇌ 3-Ketopimelyl-CoA + NADH + H+  (cytosol)
   Genes: ftn:FTN_1438

2. dicarboxylate 3oxoacyl-coa thiolase (c7:0), EC 2.3.1.-
   CoA + 3-Ketopimelyl-CoA ⇌ Acetyl-CoA + Glutaryl-CoA  (cytosol)
   Genes: ftd:AS84_1066

3. rxn07630, EC 5.3.3.10
   4-Oxalomesaconate ⇌ 4-Carboxy-2-hydroxyhexa-2,4-dienedioate  (cytosol)
   Genes: azr:CJ010_16495

4. 4-Carboxymuconolactone carboxy-lyase, EC 4.1.1.44
   4-Carboxymuconolactone + H+ → 3-oxoadipate-enol-lactone + CO2  (cytosol)
   Genes: fmi:F0R74_09860

Subsystem: Benzoate degradation